Biotin metabolism in Ehrlichia chaffeensis str. Liberty
Subsystem of 1249653.3 (emmamglass/PATHGENN), a genome-scale metabolic model of Ehrlichia chaffeensis str. Liberty. It holds 6 reactions and 7 genes.
The model file names no subsystems; reactions are grouped by the subsystem or pathway that their identifiers have in BiGG, VMH, KEGG or MetaCyc, so a group may be only a fragment of its pathway.
Gene identifiers with a prefix, such as ech:ECH_0848, appear to be sequence matches in KEGG and can belong to other species.

- BIOT + ATP → Biotinyl-5-AMP + PPi in the cytosol. Biotin:CoA ligase (AMP-forming) (EC 6.2.1.11, 6.3.4.10, 6.3.4.11), encoded by ech:ECH_0848.
- Apo-[carboxylase] + Biotinyl-5-AMP ⇌ Holo-[carboxylase] + AMP + 2 H+ in the cytosol. Biotinyl-5'-AMP:apo-[carboxylase] ligase (AMP-forming) (EC 6.3.4.10, 6.3.4.11, 6.3.4.15), encoded by ech:ECH_0848.
- S-Adenosyl-L-methionine + Malonyl-CoA ⇌ Malonyl-CoA methyl ester + S-Adenosyl-homocysteine in the cytosol. S-Adenosyl-L-Methionine:Malonyl-Coa O-Methyltransferase (EC 2.1.1.197), encoded by psal:PSLF89_480 or ech:ECH_0035.
- L-Alanine + Pimeloyl-CoA + H+ ⇌ 8-Amino-7-oxononanoate + CoA + CO2 in the cytosol. 6-Carboxyhexanoyl-Coa:L-Alanine C-Carboxyhexanoyltransferase (Decarboxylating) (EC 2.3.1.47), encoded by ech:ECH_0950.
- 8-Amino-7-oxononanoate + S-Adenosyl-L-methionine ⇌ S-Adenosyl-4-methylthio-2-oxobutanoate + 7-8-Diaminononanoate in the cytosol. 7,8-diaminonanoate transaminase (EC 2.6.1.62), encoded by ech:ECH_0666.
- 7-8-Diaminononanoate + ATP + CO2 → Dethiobiotin + ADP + Phosphate + 3 H+ in the cytosol. 7,8-Diaminononanoate:carbon-dioxide cyclo-ligase (EC 6.3.3.3), encoded by ech:ECH_1110 or sgl:SG1466.

Genes: ech:ECH_0848, ech:ECH_1110, sgl:SG1466, psal:PSLF89_480, ech:ECH_0035, ech:ECH_0666, ech:ECH_0950